AGORA2 Lactobacillus rhamnosus R0011: Biotin metabolism
Organism: Lactobacillus rhamnosus R0011
3 reactions and 7 genes.
Reactions are grouped by the subsystem they have in other AGORA2 strains.

- Biotin amide + H2O ⇌ Biotin + Ammonium in the cytoplasm. Biotin-amide amidohydrolase, encoded by WP_044433774.1 or WP_005712111.1 or R0011_RS12020 or R0011_RS09135.
- Holocarboxylase (biotin covalent bound to Lys residue of apoC) + ATP + Bicarbonate → ADP + Carboxybiotin-carboxyl-carrier protein + H+ + phosphate in the cytoplasm. biotin-carboxyl-carrier-protein:carbon-dioxide ligase (ADP-forming), encoded by (R0011_RS01510 and unknown genes and R0011_RS01520) or WP_005711475.1.
- Biocytin + H2O → Biotin + L-lysine in the cytoplasm. Biotinidase (Biotin) (EC 3.5.1.12), encoded by R0011_RS12020 or WP_005712111.1 or WP_044433774.1 or R0011_RS09135. MetaNetX MNXR96331.